# Metabolic pathways - Glarea lozoyensis (part 8 of 10)
KEGG pathway glz01100
Organism: Glarea lozoyensis (Eukaryotes > Fungi > Ascomycetes > Leotiomycetes)
The steps and any description are KEGG's general ones. This genome's genes are matched to them by orthology.

Further reactions
- myo-Inositol + CDP-diacylglycerol <=> 1-Phosphatidyl-D-myo-inositol. CDP-diacylglycerol + myo-Inositol <=> CMP + 1-Phosphatidyl-D-myo-inositol (R01802, EC 2.7.8.11). Catalysed by CDP-diacylglycerol--inositol 3-phosphatidyltransferase: GLAREA_05934, GLAREA_10718.
- 1-Phosphatidyl-D-myo-inositol <=> 1-Phosphatidyl-1D-myo-inositol 3-phosphate. ATP + 1-Phosphatidyl-D-myo-inositol <=> ADP + 1-Phosphatidyl-1D-myo-inositol 3-phosphate (R03362, EC 2.7.1.137). Catalysed by phosphatidylinositol 3-kinase: GLAREA_10710.
- 1-Phosphatidyl-D-myo-inositol <=> 1-Phosphatidyl-1D-myo-inositol 4-phosphate. 1-Phosphatidyl-1D-myo-inositol 4-phosphate + H2O <=> 1-Phosphatidyl-D-myo-inositol + Orthophosphate (R11680, EC 3.1.3.-). Catalysed by phosphatidylinositol 4-phosphatase: GLAREA_04196.
- 1-Phosphatidyl-1D-myo-inositol 4-phosphate <=> 1-Phosphatidyl-D-myo-inositol 4,5-bisphosphate. 1-Phosphatidyl-D-myo-inositol 4,5-bisphosphate + H2O <=> 1-Phosphatidyl-1D-myo-inositol 4-phosphate + Orthophosphate (R04404, EC 3.1.3.36). Catalysed by inositol polyphosphate 5-phosphatase INPP5B/F: GLAREA_05418; synaptojanin: GLAREA_00242.
- (GlcN)1 (Ino(acyl)-P)1 (Man)4 (EtN)1 (P)1 <=> (GlcN)1 (Ino(acyl)-P)1 (Man)4 (EtN)2 (P)2. Phosphatidylethanolamine + G00140 <=> 1,2-Diacyl-sn-glycerol + G00141 (R05923, EC 2.7.-.-). Catalysed by GPI ethanolamine phosphate transferase 2/3 subunit F: GLAREA_00633; GPI ethanolamine phosphate transferase 3 subunit O: GLAREA_01060.
- (GlcN)1 (Ino(acyl)-P)1 (Man)4 (EtN)2 (P)2 <=> (GlcN)1 (Ino(acyl)-P)1 (Man)4 (EtN)3 (P)3. Phosphatidylethanolamine + G00141 <=> 1,2-Diacyl-sn-glycerol + G00151 (R05924, EC 2.7.-.-). Catalysed by GPI ethanolamine phosphate transferase 2/3 subunit F: GLAREA_00633; ethanolamine phosphate transferase 2 subunit G: GLAREA_07115.
- Menaquinone <=> Menaquinol. Menaquinone + H+ + NADH <=> Menaquinol + NAD+ (R02964, EC 1.6.5.2). Catalysed by NAD(P)H dehydrogenase (quinone): GLAREA_11221.
- 4-Hydroxybenzoate <=> Benzoate. Benzoate + [Reduced NADPH---hemoprotein reductase] + Oxygen <=> 4-Hydroxybenzoate + [Oxidized NADPH---hemoprotein reductase] + H2O (R01295, EC 1.14.14.92). Catalysed by benzoate 4-monooxygenase: GLAREA_05688.
- 2-Polyprenyl-6-methoxyphenol <=> 2-Polyprenyl-6-methoxy-1,4-benzoquinone. 2-Polyprenyl-6-methoxyphenol + Oxygen <=> 2-Polyprenyl-6-methoxy-1,4-benzoquinone + H2O (R08773, EC 1.14.13.-). Catalysed by 4-hydroxy-3-polyprenylbenzoate 5-hydroxylase / 2-methoxy-6-polyprenylphenol 4-hydroxylase: GLAREA_00812.
- 2-Polyprenyl-6-methoxy-1,4-benzoquinone <=> 2-Polyprenyl-3-methyl-6-methoxy-1,4-benzoquinone. 2-Polyprenyl-6-methoxy-1,4-benzoquinone + S-Adenosyl-L-methionine <=> 2-Polyprenyl-3-methyl-6-methoxy-1,4-benzoquinone + S-Adenosyl-L-homocysteine (R08774). Catalysed by 2-methoxy-6-polyprenyl-1,4-benzoquinol methylase: GLAREA_01403.
- L-Homocysteine <=> L-Methionine. S-Methyl-L-methionine + L-Homocysteine <=> 2 L-Methionine (R11063, EC 2.1.1.10). Catalysed by homocysteine S-methyltransferase: GLAREA_00251.
- Sucrose <=> D-Glucose + D-Fructose. Sucrose + H2O <=> D-Fructose + D-Glucose (R00801, EC 3.2.1.10, 3.2.1.20, 3.2.1.26). Catalysed by oligo-1,6-glucosidase: GLAREA_04448; alpha-glucosidase: GLAREA_07300, GLAREA_07983, GLAREA_08865; beta-fructofuranosidase: GLAREA_01823, GLAREA_04449.
- alpha,alpha-Trehalose <=> D-Glucose. alpha,alpha-Trehalose + H2O <=> 2 D-Glucose (R00010, EC 3.2.1.28). Catalysed by alpha,alpha-trehalase: GLAREA_09663; alpha,alpha-trehalase: GLAREA_04575.
- UDP-glucose <=> alpha,alpha'-Trehalose 6-phosphate. UDP-glucose + alpha-D-Glucose 6-phosphate <=> UDP + alpha,alpha'-Trehalose 6-phosphate (R02737, EC 2.4.1.15). Catalysed by trehalose 6-phosphate synthase: GLAREA_10139; trehalose 6-phosphate synthase/phosphatase: GLAREA_07582.
- alpha,alpha'-Trehalose 6-phosphate <=> alpha,alpha-Trehalose. alpha,alpha'-Trehalose 6-phosphate + H2O <=> alpha,alpha-Trehalose + Orthophosphate (R02778, EC 3.1.3.12). Catalysed by trehalose 6-phosphate synthase/phosphatase: GLAREA_07582.
- Cellulose <=> Cellobiose. Cellulose + H2O <=> Cellulose + Cellobiose (R02886, EC 3.2.1.91). Catalysed by cellulose 1,4-beta-cellobiosidase: GLAREA_01450, GLAREA_04181, GLAREA_04311, GLAREA_12116; cellulose 1,4-beta-cellobiosidase: GLAREA_03139, GLAREA_09874, GLAREA_10910.
- Cellobiose <=> D-Glucose. Cellobiose + H2O <=> 2 D-Glucose (R00306, EC 3.2.1.21). Catalysed by beta-glucosidase: GLAREA_11115; beta-glucosidase: GLAREA_01149, GLAREA_02050, GLAREA_02615, GLAREA_03346, GLAREA_04187, GLAREA_04709, GLAREA_06212, GLAREA_07478, GLAREA_07587, GLAREA_08403, GLAREA_08904, GLAREA_09182, GLAREA_09390, GLAREA_10799, GLAREA_11710, GLAREA_12527.
- Cellulose <=> Cellodextrin. Cellulose + H2O <=> Cellulose + Cellodextrin (R11307, EC 3.2.1.4). Catalysed by endoglucanase: GLAREA_01054, GLAREA_02240, GLAREA_02485, GLAREA_03138, GLAREA_09287; cellulase: GLAREA_13016.
- Cellodextrin <=> Cellobiose. Cellodextrin + (n-2) H2O <=> (n-2) D-Glucose + Cellobiose (R02887, EC 3.2.1.21). Catalysed by beta-glucosidase: GLAREA_11115; beta-glucosidase: GLAREA_01149, GLAREA_02050, GLAREA_02615, GLAREA_03346, GLAREA_04187, GLAREA_04709, GLAREA_06212, GLAREA_07478, GLAREA_07587, GLAREA_08403, GLAREA_08904, GLAREA_09182, GLAREA_09390, GLAREA_10799, GLAREA_11710, GLAREA_12527.
- Cellodextrin <=> Cellobiose (R11308, EC 3.2.1.4, 3.2.1.91). Catalysed by endoglucanase: GLAREA_01054, GLAREA_02240, GLAREA_02485, GLAREA_03138, GLAREA_09287; cellulose 1,4-beta-cellobiosidase: GLAREA_01450, GLAREA_04181, GLAREA_04311, GLAREA_12116; cellulase: GLAREA_13016; cellulose 1,4-beta-cellobiosidase: GLAREA_03139, GLAREA_09874, GLAREA_10910.
- UDP-glucose <=> 1,3-beta-D-Glucan. UDP-glucose + 1,3-beta-D-Glucan <=> UDP + 1,3-beta-D-Glucan (R03118, EC 2.4.1.34). Catalysed by 1,3-beta-glucan synthase: GLAREA_01902.
- 1,3-beta-D-Glucan <=> D-Glucose. 1,3-beta-D-Glucan + H2O <=> D-Glucose + 1,3-beta-D-Glucan (R00308, EC 3.2.1.39, 3.2.1.58). Catalysed by glucan endo-1,3-beta-D-glucosidase: GLAREA_00011, GLAREA_09517, GLAREA_11050; glucan 1,3-beta-glucosidase: GLAREA_00863, GLAREA_01500, GLAREA_01806, GLAREA_03782, GLAREA_05227, GLAREA_08444, GLAREA_09161, GLAREA_11763, GLAREA_12346.
- beta-D-Glucoside <=> D-Glucose. beta-D-Glucoside + H2O <=> D-Glucose + ROH (R03527, EC 3.2.1.21). Catalysed by beta-glucosidase: GLAREA_11115; beta-glucosidase: GLAREA_01149, GLAREA_02050, GLAREA_02615, GLAREA_03346, GLAREA_04187, GLAREA_04709, GLAREA_06212, GLAREA_07478, GLAREA_07587, GLAREA_08403, GLAREA_08904, GLAREA_09182, GLAREA_09390, GLAREA_10799, GLAREA_11710, GLAREA_12527.
- D-Glucuronolactone <=> D-Glucarate. D-Glucuronolactone + NAD+ + 2 H2O <=> D-Glucarate + NADH + H+ (R02957, EC 1.2.1.3). Catalysed by aldehyde dehydrogenase (NAD+): GLAREA_01562, GLAREA_03708, GLAREA_08114, GLAREA_08697, GLAREA_12896.
- L-Xylulose <=> L-Arabitol. L-Arabitol + NAD+ <=> L-Xylulose + NADH + H+ (R01903, EC 1.1.1.12). Catalysed by L-arabinitol 4-dehydrogenase: GLAREA_06373.
- O-Succinyl-L-homoserine <=> 2-Oxobutanoate. O-Succinyl-L-homoserine + H2O <=> 2-Oxobutanoate + Succinate + Ammonia (R00999, EC 2.5.1.48). Catalysed by cystathionine gamma-synthase: GLAREA_02912, GLAREA_04631, GLAREA_05111, GLAREA_12201.
- O-Succinyl-L-homoserine <=> L-Homocysteine. O-Succinyl-L-homoserine + Hydrogen sulfide <=> L-Homocysteine + Succinate (R01288, EC 2.5.1.48). Catalysed by cystathionine gamma-synthase: GLAREA_02912, GLAREA_04631, GLAREA_05111, GLAREA_12201.
- Indole-3-acetaldehyde <=> Indole-3-acetate. Indole-3-acetaldehyde + NAD+ + H2O <=> Indole-3-acetate + NADH + H+ (R02678, EC 1.2.1.3). Catalysed by aldehyde dehydrogenase (NAD+): GLAREA_01562, GLAREA_03708, GLAREA_08114, GLAREA_08697, GLAREA_12896.
- L-Tryptophan <=> Indolepyruvate. L-Tryptophan + H2O + Oxygen <=> Indolepyruvate + Ammonia + Hydrogen peroxide (R00677, EC 1.4.3.2). Catalysed by L-amino-acid oxidase: GLAREA_06787.
- (Indol-3-yl)acetamide <=> Indole-3-acetate. (Indol-3-yl)acetamide + H2O <=> Indole-3-acetate + Ammonia (R03096, EC 3.5.1.4). Catalysed by amidase: GLAREA_00575, GLAREA_00947, GLAREA_01282, GLAREA_01669, GLAREA_02659, GLAREA_04330, GLAREA_08866, GLAREA_09574, GLAREA_09622, GLAREA_10430, GLAREA_11181, GLAREA_12804.
- 3-Indoleacetonitrile <=> Indole-3-acetate. 3-Indoleacetonitrile + 2 H2O <=> Indole-3-acetate + Ammonia (R03093, EC 3.5.5.1). Catalysed by nitrilase: GLAREA_02924, GLAREA_10501.
- L-Formylkynurenine <=> Formylanthranilate. L-Formylkynurenine + H2O <=> Formylanthranilate + L-Alanine (R03936, EC 3.7.1.3). Catalysed by kynureninase: GLAREA_07128, GLAREA_11410.
- Anthranilate <=> L-Kynurenine. L-Kynurenine + H2O <=> Anthranilate + L-Alanine (R00987, EC 3.7.1.3). Catalysed by kynureninase: GLAREA_07128, GLAREA_11410.
- L-Kynurenine <=> 4-(2-Aminophenyl)-2,4-dioxobutanoate. L-Kynurenine + 2-Oxoglutarate <=> 4-(2-Aminophenyl)-2,4-dioxobutanoate + L-Glutamate (R01956, EC 2.6.1.7). Catalysed by kynurenine aminotransferase: GLAREA_09638.
- 3-Hydroxyanthranilate <=> Cinnavalininate. 2 3-Hydroxyanthranilate + 4 Oxygen <=> Cinnavalininate + 2 Superoxide + 2 Hydrogen peroxide + 2 H+ (R02670, EC 1.11.1.6). Catalysed by catalase: GLAREA_03268, GLAREA_05744, GLAREA_05931, GLAREA_05963, GLAREA_07374, GLAREA_07949, GLAREA_10263, GLAREA_11042.
- Nicotinate D-ribonucleotide <=> Nicotinate. Nicotinate D-ribonucleotide + Diphosphate + ADP + Orthophosphate <=> Nicotinate + 5-Phospho-alpha-D-ribose 1-diphosphate + ATP + H2O + H+ (R01724, EC 6.3.4.21). Catalysed by nicotinate phosphoribosyltransferase: GLAREA_11227.
- Nicotinate D-ribonucleotide <=> Deamino-NAD+. Deamino-NAD+ + H2O <=> AMP + Nicotinate D-ribonucleotide (R03004, EC 3.6.1.22). Catalysed by NAD+ diphosphatase: GLAREA_06849.
- Nicotinate D-ribonucleotide <=> Nicotinate D-ribonucleoside. Nicotinate D-ribonucleotide + H2O <=> Nicotinate D-ribonucleoside + Orthophosphate (R03346, EC 3.1.3.5, 3.1.3.-). Catalysed by 5'/3'-nucleotidase: GLAREA_00477; IMP and pyridine-specific 5'-nucleotidase: GLAREA_02834; pyrimidine and pyridine-specific 5'-nucleotidase: GLAREA_03972.
- Nicotinate D-ribonucleoside <=> Nicotinate. Nicotinate D-ribonucleoside + H2O <=> Nicotinate + D-Ribose (R10046, EC 3.2.2.3). Catalysed by uridine nucleosidase: GLAREA_02099, GLAREA_06553.
- Nicotinate D-ribonucleotide <=> Nicotinate D-ribonucleoside. Nicotinate D-ribonucleotide + ADP <=> Nicotinate D-ribonucleoside + ATP (R03347, EC 2.7.1.173). Catalysed by nicotinamide/nicotinate riboside kinase: GLAREA_09654.
- NAD+ <=> NADP+. ATP + NAD+ <=> ADP + NADP+ (R00104, EC 2.7.1.23). Catalysed by NAD+ kinase: GLAREA_01837, GLAREA_10350.
- NAD+ <=> Nicotinamide. NAD+ + Histone N6-acetyl-L-lysine + H2O <=> Nicotinamide + Histone-L-lysine + O-Acetyl-ADP-ribose + H+ (R10633, EC 2.3.1.286). Catalysed by NAD-dependent protein deacetylase sirtuin 5: GLAREA_02559.
- NAD+ <=> Nicotinamide. NAD+ + Protein N6-acetyl-L-lysine + H2O <=> Nicotinamide + Protein lysine + O-Acetyl-ADP-ribose + H+ (R10634, EC 2.3.1.286). Catalysed by NAD-dependent protein deacetylase sirtuin 5: GLAREA_02559.
- NAD+ <=> NADP+. NADPH + NAD+ + H+ <=> NADP+ + NADH + H+ (R13176, EC 7.1.1.1). Catalysed by proton-translocating NAD(P)+ transhydrogenase: GLAREA_01165.
- dGDP <=> dGTP. dGTP + Pyruvate <=> dGDP + Phosphoenolpyruvate (R01858, EC 2.7.1.40). Catalysed by pyruvate kinase: GLAREA_11240.
- dGDP <=> dGMP. ATP + dGMP <=> ADP + dGDP (R02090, EC 2.7.4.8). Catalysed by guanylate kinase: GLAREA_05288.
- dCDP <=> dCMP. ATP + dCMP <=> ADP + dCDP (R01665, EC 2.7.4.14). Catalysed by UMP-CMP kinase: GLAREA_00413.
- Links Enzyme N6-(lipoyl)lysine + 4-Methyl-2-oxopentanoate and [Dihydrolipoyllysine-residue (2-methylpropanoyl)transferase] S-(3-methylbutanoyl)dihydrolipoyllysine. 4-Methyl-2-oxopentanoate + Enzyme N6-(lipoyl)lysine <=> [Dihydrolipoyllysine-residue (2-methylpropanoyl)transferase] S-(3-methylbutanoyl)dihydrolipoyllysine + CO2 (R01702, EC 1.2.4.4). Catalysed by 2-oxoisovalerate dehydrogenase E1 component subunit alpha: GLAREA_02572; 2-oxoisovalerate dehydrogenase E1 component subunit beta: GLAREA_01501.
- 1,4-beta-D-Mannan <=> D-Mannose. 1,4-beta-D-Mannan + (n-1) H2O <=> n D-Mannose (R01332, EC 3.2.1.78). Catalysed by mannan endo-1,4-beta-mannosidase: GLAREA_09965; mannan endo-1,4-beta-mannosidase: GLAREA_02348, GLAREA_04608.
- Ascorbate <=> Dehydroascorbate. Ascorbate + Hydrogen peroxide <=> Dehydroascorbate + 2 H2O (R00644, EC 1.11.1.11). Catalysed by L-ascorbate peroxidase: GLAREA_10389.
- Ascorbate <=> Monodehydroascorbate. 2 Ascorbate + Hydrogen peroxide <=> 2 Monodehydroascorbate + 2 H2O (R09540, EC 1.11.1.11). Catalysed by L-ascorbate peroxidase: GLAREA_10389.
- Formate <=> CO2. Formate + NAD+ <=> H+ + CO2 + NADH (R00519, EC 1.17.1.9). Catalysed by formate dehydrogenase: GLAREA_01144.
- Formate <=> Oxalate. Oxalate <=> Formate + CO2 (R00522, EC 4.1.1.2). Catalysed by oxalate decarboxylase: GLAREA_11703.
- Oxalate <=> Oxalyl-CoA. ATP + Oxalate + CoA <=> AMP + Diphosphate + Oxalyl-CoA (R01558, EC 6.2.1.8). Catalysed by oxalate---CoA ligase: GLAREA_08993.
- Nitric oxide <=> Nitrous oxide. 2 Nitric oxide + NADH + H+ <=> Nitrous oxide + NAD+ + H2O (R02492, EC 1.7.1.14). Catalysed by fungal nitric oxide reductase: GLAREA_09633.
- Nitric oxide <=> Nitrous oxide. 2 Nitric oxide + NADPH + H+ <=> Nitrous oxide + NADP+ + H2O (R09446, EC 1.7.1.14). Catalysed by fungal nitric oxide reductase: GLAREA_09633.
- Nitric oxide <=> Nitrous oxide. Nitric oxide + Azide <=> Nitrous oxide + Nitrogen (R09808, EC 1.7.1.14). Catalysed by fungal nitric oxide reductase: GLAREA_09633.
- Nitric oxide <=> Nitrous oxide. Nitric oxide + Ammonia <=> Nitrous oxide + H2O (R09809, EC 1.7.1.14). Catalysed by fungal nitric oxide reductase: GLAREA_09633.
- 4-Guanidinobutanamide <=> 4-Guanidinobutanoate. 4-Guanidinobutanamide + H2O <=> 4-Guanidinobutanoate + Ammonia (R03180, EC 3.5.1.4). Catalysed by amidase: GLAREA_00575, GLAREA_00947, GLAREA_01282, GLAREA_01669, GLAREA_02659, GLAREA_04330, GLAREA_08866, GLAREA_09574, GLAREA_09622, GLAREA_10430, GLAREA_11181, GLAREA_12804.
- D-Arginine <=> 5-Guanidino-2-oxopentanoate. D-Arginine + H2O + Oxygen <=> 5-Guanidino-2-oxopentanoate + Ammonia + Hydrogen peroxide (R02923, EC 1.4.3.3). Catalysed by D-amino-acid oxidase: GLAREA_00037, GLAREA_09629, GLAREA_09933, GLAREA_12736.
- Pyridoxal phosphate <=> Pyridoxamine phosphate. Pyridoxamine phosphate + H2O + Oxygen <=> Pyridoxal phosphate + Ammonia + Hydrogen peroxide (R00277, EC 1.4.3.5). Catalysed by pyridoxamine 5'-phosphate oxidase: GLAREA_08198, GLAREA_10524.
- Pyridoxamine phosphate <=> Pyridoxamine. ATP + Pyridoxamine <=> ADP + Pyridoxamine phosphate (R02493, EC 2.7.1.35). Catalysed by pyridoxine kinase: GLAREA_00333.
- D-Gluconic acid <=> D-Glucono-1,5-lactone. D-Glucono-1,5-lactone + H2O <=> D-Gluconic acid (R01519, EC 3.1.1.17). Catalysed by gluconolactonase: GLAREA_09440.
- D-Gluconic acid <=> 6-Phospho-D-gluconate. ATP + D-Gluconic acid <=> ADP + 6-Phospho-D-gluconate (R01737, EC 2.7.1.12). Catalysed by gluconokinase: GLAREA_12337.
- 2-Dehydro-3-deoxy-D-gluconate <=> (4S)-4,6-Dihydroxy-2,5-dioxohexanoate. 2-Dehydro-3-deoxy-D-gluconate + NAD+ <=> (4S)-4,6-Dihydroxy-2,5-dioxohexanoate + NADH + H+ (R01542, EC 1.1.1.127). Catalysed by 2-dehydro-3-deoxy-D-gluconate 5-dehydrogenase: GLAREA_00297.
- O-Phospho-L-serine <=> L-Cysteine. O-Phospho-L-serine + Hydrogen sulfide <=> L-Cysteine + Orthophosphate (R07274, EC 2.5.1.47). Catalysed by cysteine synthase: GLAREA_06840, GLAREA_08375.
- Thiamine <=> 5-(2-Hydroxyethyl)-4-methylthiazole + 4-Amino-5-hydroxymethyl-2-methylpyrimidine. Thiamine + H2O <=> 4-Amino-5-hydroxymethyl-2-methylpyrimidine + 5-(2-Hydroxyethyl)-4-methylthiazole + H+ (R02133, EC 3.5.99.2). Catalysed by hydroxymethylpyrimidine/phosphomethylpyrimidine kinase / thiaminase: GLAREA_06915.
- 4-Amino-5-aminomethyl-2-methylpyrimidine <=> 4-Amino-5-hydroxymethyl-2-methylpyrimidine. 4-Amino-5-aminomethyl-2-methylpyrimidine + H2O <=> 4-Amino-5-hydroxymethyl-2-methylpyrimidine + Ammonia (R09993, EC 3.5.99.2). Catalysed by hydroxymethylpyrimidine/phosphomethylpyrimidine kinase / thiaminase: GLAREA_06915.
- Androstenedione <=> 5alpha-Androstane-3,17-dione. 5alpha-Androstane-3,17-dione + NADP+ <=> Androstenedione + NADPH + H+ (R10242, EC 1.3.1.22). Catalysed by 3-oxo-5-alpha-steroid 4-dehydrogenase 3 / polyprenol reductase: GLAREA_05521.
- Estrone <=> Estradiol-17beta. Estradiol-17beta + NAD+ <=> Estrone + NADH + H+ (R02352, EC 1.1.1.62). Catalysed by 17beta-estradiol 17-dehydrogenase / very-long-chain 3-oxoacyl-CoA reductase: GLAREA_08762, GLAREA_12525.
- Estriol <=> 16alpha-Hydroxyestrone. Estriol + NAD+ <=> 16alpha-Hydroxyestrone + NADH + H+ (R04681, EC 1.1.1.62). Catalysed by 17beta-estradiol 17-dehydrogenase / very-long-chain 3-oxoacyl-CoA reductase: GLAREA_08762, GLAREA_12525.
- Estriol <=> 16alpha-Hydroxyestrone. Estriol + NADP+ <=> 16alpha-Hydroxyestrone + NADPH + H+ (R04682, EC 1.1.1.62). Catalysed by 17beta-estradiol 17-dehydrogenase / very-long-chain 3-oxoacyl-CoA reductase: GLAREA_08762, GLAREA_12525.
- Estrone <=> Estradiol-17beta. Estradiol-17beta + NADP+ <=> Estrone + NADPH + H+ (R02353, EC 1.1.1.62). Catalysed by 17beta-estradiol 17-dehydrogenase / very-long-chain 3-oxoacyl-CoA reductase: GLAREA_08762, GLAREA_12525.
- dTMP <=> dTDP. dTDP + H2O <=> dTMP + Orthophosphate (R02092, EC 3.6.1.5). Catalysed by Golgi apyrase: GLAREA_10643.
- dTDP <=> dTTP. dTTP + H2O <=> dTDP + Orthophosphate (R02095, EC 3.6.1.5). Catalysed by Golgi apyrase: GLAREA_10643.
- dTTP <=> dTMP. dTTP + H2O <=> dTMP + Diphosphate (R11323, EC 3.6.1.-). Catalysed by nucleoside triphosphate pyrophosphatase: GLAREA_00526.
- Thymidine <=> dTMP. dTMP + H2O <=> Thymidine + Orthophosphate (R01569, EC 3.1.3.5, 3.1.3.89). Catalysed by 5'/3'-nucleotidase: GLAREA_00477; 5'-deoxynucleotidase: GLAREA_12566.
- Biotin <=> Biotinyl-5'-AMP. ATP + Biotin <=> Diphosphate + Biotinyl-5'-AMP (R01074, EC 6.3.4.10, 6.3.4.11, 6.3.4.15, 6.3.4.9). Catalysed by biotin---protein ligase: GLAREA_00139.
- Biotinyl-5'-AMP <=> Holo-[carboxylase]. Biotinyl-5'-AMP + Apo-[carboxylase] <=> AMP + Holo-[carboxylase] (R05145, EC 6.3.4.10, 6.3.4.11, 6.3.4.15, 6.3.4.9). Catalysed by biotin---protein ligase: GLAREA_00139.
- (S)-Ureidoglycolate <=> Urea. (S)-Ureidoglycolate <=> Glyoxylate + Urea (R00776, EC 4.3.2.3). Catalysed by ureidoglycolate lyase: GLAREA_04531.
- Urea <=> HCO3-. Urea + 2 H2O <=> HCO3- + 2 Ammonia (R13420, EC 3.5.1.5). Catalysed by urease: GLAREA_03790.
- HCO3- <=> CO2. HCO3- + H+ <=> CO2 + H2O (R10092, EC 4.2.1.1). Catalysed by carbonic anhydrase: GLAREA_00166, GLAREA_04395, GLAREA_05401, GLAREA_05954, GLAREA_10499, GLAREA_11531, GLAREA_12617; carbonic anhydrase: GLAREA_06848.
- ADP-glucose <=> D-Glucose 1-phosphate. ADP-glucose + H2O <=> AMP + D-Glucose 1-phosphate (R00951, EC 3.6.1.21). Catalysed by ADP-sugar diphosphatase: GLAREA_02824, GLAREA_03588.
- Starch <=> alpha-D-Glucose. Starch + H2O <=> D-Glucose + Starch (R01790, EC 3.2.1.3). Catalysed by glucoamylase: GLAREA_03384, GLAREA_10627.
- Starch <=> Dextrin. Starch <=> Dextrin + Maltose (R02112, EC 3.2.1.1). Catalysed by alpha-amylase: GLAREA_02986, GLAREA_06534.
- Maltodextrin <=> Maltose. Maltodextrin + H2O <=> Maltose (R11262, EC 3.2.1.1). Catalysed by alpha-amylase: GLAREA_02986, GLAREA_06534.
- Maltose <=> D-Glucose. Maltose + H2O <=> 2 D-Glucose (R00028, EC 3.2.1.20). Catalysed by alpha-glucosidase: GLAREA_07300, GLAREA_07983, GLAREA_08865.
- 6-Pyruvoyltetrahydropterin <=> 6-Lactoyl-5,6,7,8-tetrahydropterin. 6-Lactoyl-5,6,7,8-tetrahydropterin + NADP+ <=> 6-Pyruvoyltetrahydropterin + NADPH + H+ (R04285, EC 1.1.1.184). Catalysed by carbonyl reductase 1: GLAREA_06959.
- 7,8-Dihydrobiopterin <=> Sepiapterin. 7,8-Dihydrobiopterin + NADP+ <=> Sepiapterin + NADPH + H+ (R02975, EC 1.1.1.184). Catalysed by carbonyl reductase 1: GLAREA_06959.
- 4a-Hydroxytetrahydrobiopterin <=> Dihydrobiopterin. 4a-Hydroxytetrahydrobiopterin <=> Dihydrobiopterin + H2O (R04734, EC 4.2.1.96). Catalysed by 4a-hydroxytetrahydrobiopterin dehydratase: GLAREA_08351.
- Tetrahydrobiopterin <=> 7,8-Dihydrobiopterin. Tetrahydrobiopterin + NADP+ <=> 7,8-Dihydrobiopterin + NADPH + H+ (R11765, EC 1.5.1.3). Catalysed by dihydrofolate reductase: GLAREA_06113.
- Naringenin <=> Naringenin 7-O-beta-D-glucoside. Naringenin 7-O-beta-D-glucoside + H2O <=> Naringenin + beta-D-Glucose (R13081, EC 3.2.1.21). Catalysed by beta-glucosidase: GLAREA_01149, GLAREA_02050, GLAREA_02615, GLAREA_03346, GLAREA_04187, GLAREA_04709, GLAREA_06212, GLAREA_07478, GLAREA_07587, GLAREA_08403, GLAREA_08904, GLAREA_09182, GLAREA_09390, GLAREA_10799, GLAREA_11710, GLAREA_12527.
- Tyramine <=> 4-Hydroxyphenylacetaldehyde. Tyramine + H2O + Oxygen <=> 4-Hydroxyphenylacetaldehyde + Ammonia + Hydrogen peroxide (R02382, EC 1.4.3.21). Catalysed by primary-amine oxidase: GLAREA_01771, GLAREA_05960, GLAREA_09118, GLAREA_09990, GLAREA_12375.
- Very-long-chain acyl-CoA <=> Very-long-chain trans-2,3-dehydroacyl-CoA. Very-long-chain acyl-CoA + NADP+ <=> Very-long-chain trans-2,3-dehydroacyl-CoA + NADPH + H+ (R10828, EC 1.3.1.93). Catalysed by very-long-chain enoyl-CoA reductase: GLAREA_03598.
- 1,3-Diaminopropane <=> 3-Aminopropanal. 1,3-Diaminopropane + Oxygen + H2O <=> 3-Aminopropanal + Ammonia + Hydrogen peroxide (R03139, EC 1.4.3.21). Catalysed by primary-amine oxidase: GLAREA_01771, GLAREA_05960, GLAREA_09118, GLAREA_09990, GLAREA_12375.
- (S)-4-Hydroxymandelonitrile <=> Dhurrin. Dhurrin + H2O <=> (S)-4-Hydroxymandelonitrile + beta-D-Glucose (R10035, EC 3.2.1.21). Catalysed by beta-glucosidase: GLAREA_11115; beta-glucosidase: GLAREA_01149, GLAREA_02050, GLAREA_02615, GLAREA_03346, GLAREA_04187, GLAREA_04709, GLAREA_06212, GLAREA_07478, GLAREA_07587, GLAREA_08403, GLAREA_08904, GLAREA_09182, GLAREA_09390, GLAREA_10799, GLAREA_11710, GLAREA_12527.
- Sphinganine <=> Sphinganine 1-phosphate. ATP + Sphinganine <=> ADP + Sphinganine 1-phosphate (R02976, EC 2.7.1.91). Catalysed by sphingosine kinase: GLAREA_08844.
- Sphinganine 1-phosphate <=> Ethanolamine phosphate. Sphinganine 1-phosphate <=> Ethanolamine phosphate + Hexadecanal (R02464, EC 4.1.2.27). Catalysed by sphinganine-1-phosphate aldolase: GLAREA_03203.
- Sphinganine <=> Dihydroceramide. Dihydroceramide + H2O <=> Fatty acid + Sphinganine (R06518, EC 3.5.1.23). Catalysed by dihydroceramidase: GLAREA_04373, GLAREA_07501; neutral ceramidase: GLAREA_08321, GLAREA_10171.
- Dihydroceramide <=> Phytoceramide. Dihydroceramide + 2 Ferrocytochrome b5 + Oxygen + 2 H+ <=> Phytoceramide + 2 Ferricytochrome b5 + H2O (R06526, EC 1.14.18.5). Catalysed by sphinganine C4-monooxygenase: GLAREA_04417.
- Sphinganine <=> Sphinganine 1-phosphate. Sphinganine 1-phosphate + H2O <=> Sphinganine + Orthophosphate (R06520, EC 3.1.3.4, 3.1.3.-). Catalysed by dihydrosphingosine 1-phosphate phosphatase: GLAREA_01607.
- Sphinganine <=> Phytosphingosine. Sphinganine + 2 Ferrocytochrome b5 + Oxygen + 2 H+ <=> Phytosphingosine + 2 Ferricytochrome b5 + H2O (R06525, EC 1.14.18.5). Catalysed by sphinganine C4-monooxygenase: GLAREA_04417.
- Phytosphingosine <=> Phytoceramide. C26-CoA + Phytosphingosine <=> CoA + Phytoceramide (R06527, EC 2.3.1.297). Catalysed by very-long-chain ceramide synthase: GLAREA_02861, GLAREA_04750, GLAREA_04751, GLAREA_09105.
- Phytosphingosine <=> Phytoceramide. Phytoceramide + H2O <=> Fatty acid + Phytosphingosine (R06528, EC 3.5.1.23). Catalysed by neutral ceramidase: GLAREA_08321, GLAREA_10171.
- N-Acylsphingosine <=> Sphingomyelin. Sphingomyelin + H2O <=> N-Acylsphingosine + Choline phosphate (R02541, EC 3.1.4.12). Catalysed by sphingomyelin phosphodiesterase 2: GLAREA_02063.
- S-(Hydroxymethyl)glutathione <=> S-Formylglutathione. S-(Hydroxymethyl)glutathione + NAD+ <=> S-Formylglutathione + NADH + H+ (R06983, EC 1.1.1.284). Catalysed by S-(hydroxymethyl)glutathione dehydrogenase / alcohol dehydrogenase: GLAREA_03363.
- S-Formylglutathione <=> Formate. S-Formylglutathione + H2O <=> Formate + Glutathione (R00527, EC 3.1.2.12). Catalysed by S-formylglutathione hydrolase: GLAREA_05493.
- Molybdoenzyme molybdenum cofactor <=> Thio-molybdenum cofactor. Molybdoenzyme molybdenum cofactor + L-Cysteine + Reduced acceptor + H+ <=> Thio-molybdenum cofactor + L-Alanine + H2O + Acceptor (R11583, EC 2.8.1.9). Catalysed by molybdenum cofactor sulfurtransferase: GLAREA_00427, GLAREA_09272.
- Dopamine <=> 3,4-Dihydroxyphenylacetaldehyde. Dopamine + H2O + Oxygen <=> 3,4-Dihydroxyphenylacetaldehyde + Ammonia + Hydrogen peroxide (R04300, EC 1.4.3.21). Catalysed by primary-amine oxidase: GLAREA_01771, GLAREA_05960, GLAREA_09118, GLAREA_09990, GLAREA_12375.
- Dopamine <=> 3-Methoxytyramine. S-Adenosyl-L-methionine + Dopamine <=> S-Adenosyl-L-homocysteine + 3-Methoxytyramine (R04301, EC 2.1.1.6). Catalysed by catechol O-methyltransferase: GLAREA_08217.
- Homovanillate <=> 3,4-Dihydroxyphenylacetate. S-Adenosyl-L-methionine + 3,4-Dihydroxyphenylacetate <=> S-Adenosyl-L-homocysteine + Homovanillate (R03304, EC 2.1.1.6). Catalysed by catechol O-methyltransferase: GLAREA_08217.
- 5-Oxoproline <=> L-Glutamate. ATP + 5-Oxoproline + 2 H2O <=> ADP + Orthophosphate + L-Glutamate (R00251, EC 3.5.2.9). Catalysed by 5-oxoprolinase (ATP-hydrolysing): GLAREA_04614, GLAREA_09997.
- Propanoate <=> Propanoyl-CoA. ATP + Propanoate + CoA <=> AMP + Diphosphate + Propanoyl-CoA (R00925, EC 6.2.1.1, 6.2.1.17). Catalysed by acetyl-CoA synthetase: GLAREA_03609; propionyl-CoA synthetase: GLAREA_10553.
- Propanoate <=> Propanoyl phosphate. ATP + Propanoate <=> ADP + Propanoyl phosphate (R01353, EC 2.7.2.1). Catalysed by acetate kinase: GLAREA_11248.
- D-Tagatose 6-phosphate <=> D-Tagatose 1,6-bisphosphate. D-Tagatose 6-phosphate + ATP <=> D-Tagatose 1,6-bisphosphate + ADP (R03236, EC 2.7.1.11). Catalysed by 6-phosphofructokinase 1: GLAREA_02833.
- D-Tagatose 6-phosphate <=> D-Tagatose 1,6-bisphosphate. CTP + D-Tagatose 6-phosphate <=> CDP + D-Tagatose 1,6-bisphosphate (R03237, EC 2.7.1.11). Catalysed by 6-phosphofructokinase 1: GLAREA_02833.
- D-Tagatose 6-phosphate <=> D-Tagatose 1,6-bisphosphate. UTP + D-Tagatose 6-phosphate <=> UDP + D-Tagatose 1,6-bisphosphate (R03238, EC 2.7.1.11). Catalysed by 6-phosphofructokinase 1: GLAREA_02833.
- D-Tagatose 6-phosphate <=> D-Tagatose 1,6-bisphosphate. ITP + D-Tagatose 6-phosphate <=> IDP + D-Tagatose 1,6-bisphosphate (R03239, EC 2.7.1.11). Catalysed by 6-phosphofructokinase 1: GLAREA_02833.
- myo-Inositol 4-phosphate <=> myo-Inositol. myo-Inositol 4-phosphate + H2O <=> myo-Inositol + Orthophosphate (R01186, EC 3.1.3.25). Catalysed by myo-inositol-1(or 4)-monophosphatase: GLAREA_07982, GLAREA_11528.
- D-myo-Inositol 1,4,5-trisphosphate <=> 1D-myo-Inositol 1,4,5,6-tetrakisphosphate. ATP + D-myo-Inositol 1,4,5-trisphosphate <=> ADP + 1D-myo-Inositol 1,4,5,6-tetrakisphosphate (R05800, EC 2.7.1.151). Catalysed by inositol-polyphosphate multikinase: GLAREA_01869.
- 1D-myo-Inositol 1,4,5,6-tetrakisphosphate <=> 1D-myo-Inositol 1,3,4,5,6-pentakisphosphate. ATP + 1D-myo-Inositol 1,4,5,6-tetrakisphosphate <=> ADP + 1D-myo-Inositol 1,3,4,5,6-pentakisphosphate (R05801, EC 2.7.1.151). Catalysed by inositol-polyphosphate multikinase: GLAREA_01869.
- Glycerone <=> Glycerol. Glycerol + NADP+ <=> Glycerone + NADPH + H+ (R01039, EC 1.1.1.156). Catalysed by glycerol 2-dehydrogenase (NADP+): GLAREA_11827.
- 4-Aminobutyraldehyde <=> 4-Aminobutanoate. 4-Aminobutyraldehyde + NADP+ + H2O <=> 4-Aminobutanoate + NADPH + H+ (R01986, EC 1.2.1.3). Catalysed by aldehyde dehydrogenase (NAD+): GLAREA_01562, GLAREA_03708, GLAREA_08114, GLAREA_08697, GLAREA_12896.
- 4-Aminobutyraldehyde <=> 4-Aminobutanoate. 4-Aminobutyraldehyde + NAD+ + H2O <=> 4-Aminobutanoate + NADH + H+ (R02549, EC 1.2.1.3). Catalysed by aldehyde dehydrogenase (NAD+): GLAREA_01562, GLAREA_03708, GLAREA_08114, GLAREA_08697, GLAREA_12896.
- N-Methylputrescine <=> 1-Methylpyrrolinium. N-Methylputrescine + Oxygen + H+ <=> 1-Methylpyrrolinium + Hydrogen peroxide + Ammonia (R04027, EC 1.4.3.21). Catalysed by primary-amine oxidase: GLAREA_01771, GLAREA_05960, GLAREA_09118, GLAREA_09990, GLAREA_12375.
- Spermidine <=> 1,3-Diaminopropane + 4-Aminobutyraldehyde. Spermidine + Oxygen + H2O <=> 1,3-Diaminopropane + 4-Aminobutyraldehyde + Hydrogen peroxide (R01914, EC 1.5.3.14). Catalysed by polyamine oxidase: GLAREA_04589.
- 5-Hydroxy-L-tryptophan <=> 5-Hydroxy-N-formylkynurenine. 5-Hydroxy-L-tryptophan + Oxygen <=> 5-Hydroxy-N-formylkynurenine (R02702, EC 1.13.11.52). Catalysed by indoleamine 2,3-dioxygenase: GLAREA_00603, GLAREA_03347, GLAREA_11411.
- L-Adrenaline <=> L-Metanephrine. S-Adenosyl-L-methionine + L-Adrenaline <=> S-Adenosyl-L-homocysteine + L-Metanephrine (R02920, EC 2.1.1.6). Catalysed by catechol O-methyltransferase: GLAREA_08217.
- 3,4-Dihydroxymandelaldehyde <=> 3,4-Dihydroxyphenylethyleneglycol. 3,4-Dihydroxyphenylethyleneglycol + NAD+ <=> 3,4-Dihydroxymandelaldehyde + NADH + H+ (R04880, EC 1.1.1.1). Catalysed by S-(hydroxymethyl)glutathione dehydrogenase / alcohol dehydrogenase: GLAREA_03363; alcohol dehydrogenase, propanol-preferring: GLAREA_01541, GLAREA_07523, GLAREA_07526.
